817.86 (emmamglass/PATHGENN): One carbon pool by folate
Organism: Bacteroides fragilis
17 reactions and 14 genes.
The model file names no subsystems; reactions are grouped by the subsystem or pathway that their identifiers have in BiGG, VMH, KEGG or MetaCyc, so a group may be only a fragment of its pathway.
The model names genes by KEGG entries, such as bfb:VU15_04100. These are probably homologs, not this organism's own genes.

- 5-Formyltetrahydrofolate + ATP => ADP + Phosphate + 5-10-Methenyltetrahydrofolate in the cytosol. 5-Formyltetrahydrofolate Cyclo-Ligase (EC 6.3.3.2), encoded by bfb:VU15_04100 or lpil:LIP_0154.
- Tetrahydrofolate + N-Formyl-GAR + 2 H+ <=> 5-10-Methenyltetrahydrofolate + GAR + H2O in the cytosol. N2-Formyl-N1-(5-phospho-D-ribosyl)glycinamide formyltransferase (EC 2.1.2.2), encoded by bfs:BF9343_2139 or bfs:BF9343_0178.
- H+ + 10-Formyltetrahydrofolate <=> H2O + 5-10-Methenyltetrahydrofolate in the cytosol. Methenyltetrahydrofolate Cyclohydrolase (EC 3.5.4.9), encoded by bfr:BF3219.
- NADPH + 5-10-Methenyltetrahydrofolate <=> NADP + 5-10-Methylenetetrahydrofolate in the cytosol. Methylenetetrahydrofolate Dehydrogenase (Nadp+) (EC 1.5.1.5), encoded by bfr:BF3219.
- NADH + H+ + 5-10-Methylenetetrahydrofolate <=> NAD + 5-Methyltetrahydrofolate in the cytosol. 5-Methyltetrahydrofolate:Nad+ Oxidoreductase (EC 1.5.1.20), encoded by bfr:BF4092.
- NADPH + H+ + 5-10-Methylenetetrahydrofolate <=> NADP + 5-Methyltetrahydrofolate in the cytosol. 5,10-methylenetetrahydrofolate reductase (FADH)-(NADP) (EC 1.5.1.20), encoded by bfr:BF4092.
- 2 H+ + 5-Formiminotetrahydrofolate <=> NH3 + 5-10-Methenyltetrahydrofolate in the cytosol. 5-Formiminotetrahydrofolate ammonia-lyase (cyclizing) (EC 4.3.1.4), encoded by mgin:FRZ54_10445.
- L-Glutamate + 5-Formyltetrahydrofolate => N-Formyl-L-glutamate + H+ + Tetrahydrofolate in the cytosol. 5-Formyltetrahydrofolate:L-glutamate N-formiminotransferase (EC 2.1.2.5), encoded by bfs:BF9343_3864 or mgin:FRZ54_10445.
- L-Methionyl-tRNA + 10-Formyltetrahydrofolate <=> N-Formylmethionyl-tRNA + H+ + Tetrahydrofolate in the cytosol. 10-Formyltetrahydrofolate:L-methionyl-tRNA N-formyltransferase (EC 2.1.2.9), encoded by exm:U719_10860 or bfg:BF638R_3744 or srb:P148_SR1C001G0826.
- Folate + 2 NADPH + 2 H+ <=> 2 NADP + Tetrahydrofolate in the cytosol. 5,6,7,8-Tetrahydrofolate:Nadp+ Oxidoreductase (EC 1.5.1.3), encoded by bfs:BF9343_3431.
- NADP + Tetrahydrofolate <=> NADPH + H+ + Dihydrofolate in the cytosol. 5,6,7,8-tetrahydrofolate:NADP+ oxidoreductase (EC 1.5.1.3), encoded by bfs:BF9343_3431.
- Dihydrofolate + NAD <=> NADH + H+ + Folate in the cytosol. Dihydrofolate:NAD+ oxidoreductase (EC 1.5.1.3), encoded by bfs:BF9343_3431.
- 2 NAD + Tetrahydrofolate <=> 2 NADH + 2 H+ + Folate in the cytosol. 5,6,7,8-Tetrahydrofolate:NAD+ oxidoreductase (EC 1.5.1.3), encoded by bfs:BF9343_3431.
- NADP + Dihydrofolate <=> NADPH + H+ + Folate in the cytosol. Dihydrofolate:NADP+ oxidoreductase (EC 1.5.1.3), encoded by bfs:BF9343_3431.
- NADH + H+ + Dihydrofolate <=> NAD + Tetrahydrofolate in the cytosol. 5,6,7,8-Tetrahydrofolate:NAD+ oxidoreductase (EC 1.5.1.3), encoded by bfs:BF9343_3431.
- ATP + Formate + Tetrahydrofolate <=> ADP + Phosphate + 10-Formyltetrahydrofolate in the cytosol. Formate--Tetrahydrofolate Ligase (EC 6.3.4.3), encoded by bfr:BF2202.
- H+ + 5-Formyltetrahydrofolate => H2O + 5-10-Methenyltetrahydrofolate in the cytosol. RXN-6321 (EC 2.1.2.10), encoded by bfr:BF1303.

Genes: bfs:BF9343_2139, bfs:BF9343_0178, exm:U719_10860, bfg:BF638R_3744, srb:P148_SR1C001G0826, bfb:VU15_04100, lpil:LIP_0154, bfs:BF9343_3864, mgin:FRZ54_10445, bfr:BF3219, bfs:BF9343_3431, bfr:BF4092, bfr:BF2202, bfr:BF1303